A KEGG organism pathway
Organism: Pantoea sp. PSNIH2 (Prokaryotes > Bacteria > Enterobacteria > Pantoea)
Projected from a reference pathway through KEGG orthologs, so not all of it need apply to this organism.

Genes:
- PSNIH2_08595: endonuclease III [K10773; EC 3.2.2.-, 4.2.99.18]
- PSNIH2_02975: uracil-DNA glycosylase [K03648; EC 3.2.2.27]
- PSNIH2_01630: adenine glycosylase [K03575; EC 3.2.2.31]
- PSNIH2_17090: formamidopyrimidine-DNA glycosylase [K10563; EC 3.2.2.23, 4.2.99.18]
- PSNIH2_12035: endonuclease VIII [K05522; EC 3.2.2.-, 4.2.99.18]
- PSNIH2_11910: Ada [K13529; EC 3.2.2.21]
- PSNIH2_17690: hypothetical protein [K01246; EC 3.2.2.20]
- PSNIH2_01135: formamidopyrimidine-DNA glycosylase [K03649; EC 3.2.2.28]
- PSNIH2_07355: exodeoxyribonuclease III [K01142; EC 3.1.11.2]
- PSNIH2_04680: hypothetical protein [K01151; EC 3.1.21.2]
- PSNIH2_17270: DNA polymerase I [K02335; EC 2.7.7.7]
- PSNIH2_01965: ssDNA exonuclease RecJ [K07462; EC 3.1.-.-]
- ligA (PSNIH2_03740): NAD-dependent DNA ligase LigA [K01972; EC 6.5.1.2]

The pathway described above: Base excision repair - Pantoea sp. PSNIH2
KEGG pathway panp03410
Class: Genetic Information Processing > Replication and repair
